A KEGG organism pathway
Organism: Streptococcus suis S735 (serotype 2) (Prokaryotes > Bacteria > Bacilli > Streptococcus)
Derived from the reference map by orthology, which does not show that the pathway is active here.

[Reaction sequence 1]
Step 1: Acetyl-[acyl-carrier protein] + Malonyl-[acyl-carrier protein] => Acetoacetyl-[acp]. Acetyl-[acyl-carrier protein] + Malonyl-[acyl-carrier protein] <=> Acetoacetyl-[acp] + CO2 + Acyl-carrier protein (R04355, EC 2.3.1.179). Catalysed by 3-oxoacyl-[acyl-carrier-protein] synthase II: YYK_07685.
Step 2: Acetoacetyl-[acp] => (3R)-3-Hydroxybutanoyl-[acyl-carrier protein]. (3R)-3-Hydroxybutanoyl-[acyl-carrier protein] + NADP+ <=> Acetoacetyl-[acp] + NADPH + H+ (R04533, EC 1.1.1.100). Catalysed by 3-oxoacyl-[acyl-carrier protein] reductase: fabG (YYK_06665), fabG (YYK_07690).
Step 3: (3R)-3-Hydroxybutanoyl-[acyl-carrier protein] => But-2-enoyl-[acyl-carrier protein]. (3R)-3-Hydroxybutanoyl-[acyl-carrier protein] <=> But-2-enoyl-[acyl-carrier protein] + H2O (R04428, EC 4.2.1.59). Catalysed by 3-hydroxyacyl-[acyl-carrier-protein] dehydratase: YYK_07675.
Step 4: But-2-enoyl-[acyl-carrier protein] => Butyryl-[acp]. Butyryl-[acp] + NAD+ <=> But-2-enoyl-[acyl-carrier protein] + NADH + H+ (R04429, EC 1.3.1.9). Catalysed by enoyl-[acyl-carrier protein] reductase II: YYK_07700.
Step 5: Butyryl-[acp] + Malonyl-[acyl-carrier protein] => 3-Oxohexanoyl-[acp]. Butyryl-[acp] + Malonyl-[acyl-carrier protein] <=> 3-Oxohexanoyl-[acp] + CO2 + Acyl-carrier protein (R04952, EC 2.3.1.179). Catalysed by 3-oxoacyl-[acyl-carrier-protein] synthase II: YYK_07685.
Step 6: 3-Oxohexanoyl-[acp] => (3R)-3-Hydroxyhexanoyl-[acyl-carrier protein]. (3R)-3-Hydroxyhexanoyl-[acyl-carrier protein] + NADP+ <=> 3-Oxohexanoyl-[acp] + NADPH + H+ (R04953, EC 1.1.1.100). Catalysed by 3-oxoacyl-[acyl-carrier protein] reductase: fabG.
Step 7: (3R)-3-Hydroxyhexanoyl-[acyl-carrier protein] => trans-Hex-2-enoyl-[acp]. (3R)-3-Hydroxyhexanoyl-[acyl-carrier protein] <=> trans-Hex-2-enoyl-[acp] + H2O (R04954, EC 4.2.1.59). Catalysed by 3-hydroxyacyl-[acyl-carrier-protein] dehydratase: YYK_07675.
Step 8: trans-Hex-2-enoyl-[acp] => Hexanoyl-[acp]. Hexanoyl-[acp] + NAD+ <=> trans-Hex-2-enoyl-[acp] + NADH + H+ (R04955, EC 1.3.1.9). Catalysed by enoyl-[acyl-carrier protein] reductase II: YYK_07700.
Step 9: Hexanoyl-[acp] + Malonyl-[acyl-carrier protein] => 3-Oxooctanoyl-[acp]. Hexanoyl-[acp] + Malonyl-[acyl-carrier protein] <=> 3-Oxooctanoyl-[acp] + CO2 + Acyl-carrier protein (R04957, EC 2.3.1.179). Catalysed by 3-oxoacyl-[acyl-carrier-protein] synthase II: YYK_07685.
Step 10: 3-Oxooctanoyl-[acp] => (3R)-3-Hydroxyoctanoyl-[acyl-carrier protein]. (3R)-3-Hydroxyoctanoyl-[acyl-carrier protein] + NADP+ <=> 3-Oxooctanoyl-[acp] + NADPH + H+ (R04536, EC 1.1.1.100). Catalysed by 3-oxoacyl-[acyl-carrier protein] reductase: fabG.
Step 11: (3R)-3-Hydroxyoctanoyl-[acyl-carrier protein] => trans-Oct-2-enoyl-[acp]. (3R)-3-Hydroxyoctanoyl-[acyl-carrier protein] <=> trans-Oct-2-enoyl-[acp] + H2O (R04537, EC 4.2.1.59). Catalysed by 3-hydroxyacyl-[acyl-carrier-protein] dehydratase: YYK_07675.
Step 12: trans-Oct-2-enoyl-[acp] => Octanoyl-[acp]. Octanoyl-[acp] + NAD+ <=> trans-Oct-2-enoyl-[acp] + NADH + H+ (R04958, EC 1.3.1.9). Catalysed by enoyl-[acyl-carrier protein] reductase II: YYK_07700.
Step 13: Octanoyl-[acp] + Malonyl-[acyl-carrier protein] => 3-Oxodecanoyl-[acp]. Octanoyl-[acp] + Malonyl-[acyl-carrier protein] <=> 3-Oxodecanoyl-[acp] + CO2 + Acyl-carrier protein (R04960, EC 2.3.1.179). Catalysed by 3-oxoacyl-[acyl-carrier-protein] synthase II: YYK_07685.
Step 14: 3-Oxodecanoyl-[acp] => (3R)-3-Hydroxydecanoyl-[acyl-carrier protein]. (3R)-3-Hydroxydecanoyl-[acyl-carrier protein] + NADP+ <=> 3-Oxodecanoyl-[acp] + NADPH (R04534, EC 1.1.1.100). Catalysed by 3-oxoacyl-[acyl-carrier protein] reductase: fabG.
Step 15: (3R)-3-Hydroxydecanoyl-[acyl-carrier protein] => trans-Dec-2-enoyl-[acp]. (3R)-3-Hydroxydecanoyl-[acyl-carrier protein] <=> trans-Dec-2-enoyl-[acp] + H2O (R04535, EC 4.2.1.59). Catalysed by 3-hydroxyacyl-[acyl-carrier-protein] dehydratase: YYK_07675.
Step 16: trans-Dec-2-enoyl-[acp] => Decanoyl-[acp]. Decanoyl-[acp] + NAD+ <=> trans-Dec-2-enoyl-[acp] + NADH + H+ (R04961, EC 1.3.1.9). Catalysed by enoyl-[acyl-carrier protein] reductase II: YYK_07700.
Step 17: Decanoyl-[acp] + Malonyl-[acyl-carrier protein] => 3-Oxododecanoyl-[acp]. Decanoyl-[acp] + Malonyl-[acyl-carrier protein] <=> 3-Oxododecanoyl-[acp] + CO2 + Acyl-carrier protein (R04963, EC 2.3.1.179). Catalysed by 3-oxoacyl-[acyl-carrier-protein] synthase II: YYK_07685.
Step 18: 3-Oxododecanoyl-[acp] => (3R)-3-Hydroxydodecanoyl-[acyl-carrier protein]. (3R)-3-Hydroxydodecanoyl-[acyl-carrier protein] + NADP+ <=> 3-Oxododecanoyl-[acp] + NADPH + H+ (R04964, EC 1.1.1.100). Catalysed by 3-oxoacyl-[acyl-carrier protein] reductase: fabG.
Step 19: (3R)-3-Hydroxydodecanoyl-[acyl-carrier protein] => trans-Dodec-2-enoyl-[acp]. (3R)-3-Hydroxydodecanoyl-[acyl-carrier protein] <=> trans-Dodec-2-enoyl-[acp] + H2O (R04965, EC 4.2.1.59). Catalysed by 3-hydroxyacyl-[acyl-carrier-protein] dehydratase: YYK_07675.
Step 20: trans-Dodec-2-enoyl-[acp] => Dodecanoyl-[acyl-carrier protein]. Dodecanoyl-[acyl-carrier protein] + NAD+ <=> trans-Dodec-2-enoyl-[acp] + NADH + H+ (R04724, EC 1.3.1.9). Catalysed by enoyl-[acyl-carrier protein] reductase II: YYK_07700.
Step 21: Dodecanoyl-[acyl-carrier protein] + Malonyl-[acyl-carrier protein] => 3-Oxotetradecanoyl-[acp]. Dodecanoyl-[acyl-carrier protein] + Malonyl-[acyl-carrier protein] <=> 3-Oxotetradecanoyl-[acp] + CO2 + Acyl-carrier protein (R04726, EC 2.3.1.179). Catalysed by 3-oxoacyl-[acyl-carrier-protein] synthase II: YYK_07685.
Step 22: 3-Oxotetradecanoyl-[acp] => (3R)-3-Hydroxytetradecanoyl-[acyl-carrier protein]. (3R)-3-Hydroxytetradecanoyl-[acyl-carrier protein] + NADP+ <=> 3-Oxotetradecanoyl-[acp] + NADPH + H+ (R04566, EC 1.1.1.100). Catalysed by 3-oxoacyl-[acyl-carrier protein] reductase: fabG.
Step 23: (3R)-3-Hydroxytetradecanoyl-[acyl-carrier protein] => trans-Tetradec-2-enoyl-[acp]. (3R)-3-Hydroxytetradecanoyl-[acyl-carrier protein] <=> trans-Tetradec-2-enoyl-[acp] + H2O (R04568, EC 4.2.1.59). Catalysed by 3-hydroxyacyl-[acyl-carrier-protein] dehydratase: YYK_07675.
Step 24: trans-Tetradec-2-enoyl-[acp] => Tetradecanoyl-[acp]. Tetradecanoyl-[acp] + NAD+ <=> trans-Tetradec-2-enoyl-[acp] + NADH + H+ (R04966, EC 1.3.1.9). Catalysed by enoyl-[acyl-carrier protein] reductase II: YYK_07700.
Step 25: Tetradecanoyl-[acp] + Malonyl-[acyl-carrier protein] => 3-Oxohexadecanoyl-[acp]. Tetradecanoyl-[acp] + Malonyl-[acyl-carrier protein] <=> 3-Oxohexadecanoyl-[acp] + CO2 + Acyl-carrier protein (R04968, EC 2.3.1.179). Catalysed by 3-oxoacyl-[acyl-carrier-protein] synthase II: YYK_07685.
Step 26: 3-Oxohexadecanoyl-[acp] => (3R)-3-Hydroxypalmitoyl-[acyl-carrier protein]. (3R)-3-Hydroxypalmitoyl-[acyl-carrier protein] + NADP+ <=> 3-Oxohexadecanoyl-[acp] + NADPH + H+ (R04543, EC 1.1.1.100). Catalysed by 3-oxoacyl-[acyl-carrier protein] reductase: fabG.
Step 27: (3R)-3-Hydroxypalmitoyl-[acyl-carrier protein] => trans-Hexadec-2-enoyl-[acp]. (3R)-3-Hydroxypalmitoyl-[acyl-carrier protein] <=> trans-Hexadec-2-enoyl-[acp] + H2O (R04544, EC 4.2.1.59). Catalysed by 3-hydroxyacyl-[acyl-carrier-protein] dehydratase: YYK_07675.
Step 28: trans-Hexadec-2-enoyl-[acp] => Hexadecanoyl-[acp]. Hexadecanoyl-[acp] + NAD+ <=> trans-Hexadec-2-enoyl-[acp] + NADH + H+ (R04969, EC 1.3.1.9). Catalysed by enoyl-[acyl-carrier protein] reductase II: YYK_07700.

[Reaction sequence 2 (genes listed for only part of it)]
Step 1: Acetyl-CoA => Malonyl-CoA. ATP + Acetyl-CoA + HCO3- <=> ADP + Orthophosphate + Malonyl-CoA (R00742, EC 6.4.1.2). Catalysed by acetyl-CoA carboxylase, biotin carboxylase subunit: YYK_07670; acetyl-CoA carboxylase carboxyl transferase subunit alpha: YYK_07660; acetyl-CoA carboxylase carboxyl transferase subunit beta: YYK_07665; acetyl-CoA carboxylase biotin carboxyl carrier protein: YYK_07680.
Step 2: Malonyl-CoA => Malonyl-[acyl-carrier protein]. Malonyl-CoA + Acyl-carrier protein <=> CoA + Malonyl-[acyl-carrier protein] (R01626, EC 2.3.1.39). Catalysed by [acyl-carrier-protein] S-malonyltransferase: YYK_07695.
Step 3: From the substrate of step 1: Acetyl-CoA => Acetyl-[acyl-carrier protein]. Reaction R01624. No gene is listed for this step.
Step 4: Acetyl-[acyl-carrier protein] + Malonyl-[acyl-carrier protein] => Acetoacetyl-[acp]. Reaction R04355 (YYK_07685), as in step 1 of reaction sequence 1.
Alternative to steps 3-4: Acetyl-CoA + Malonyl-[acyl-carrier protein] => Acetoacetyl-[acp]. Acetyl-CoA + Malonyl-[acyl-carrier protein] <=> Acetoacetyl-[acp] + CoA + CO2 (R10707, EC 2.3.1.180). Catalysed by 3-oxoacyl-[acyl-carrier-protein] synthase III: YYK_07710.

[Further reactions]
3-Oxohexanoyl-CoA <=> Butanoyl-CoA + Acetyl-CoA. Acetyl-CoA + Butanoyl-CoA <=> CoA + 3-Oxohexanoyl-CoA (R01177, EC 2.3.1.9). Catalysed by acetyl-CoA C-acetyltransferase: YYK_06940.
Acetoacetyl-CoA <=> Acetyl-CoA. 2 Acetyl-CoA <=> CoA + Acetoacetyl-CoA (R00238, EC 2.3.1.9). Catalysed by acetyl-CoA C-acetyltransferase: YYK_06940.
Hexadecanoyl-[acp] => 3-Oxostearoyl-[acp]. Hexadecanoyl-[acp] + Malonyl-[acyl-carrier protein] <=> 3-Oxostearoyl-[acp] + Acyl-carrier protein + CO2 (R07762, EC 2.3.1.179). Catalysed by 3-oxoacyl-[acyl-carrier-protein] synthase II: YYK_07685.
3-Oxostearoyl-[acp] => (3R)-3-Hydroxyoctadecanoyl-[acyl-carrier protein]. 3-Oxostearoyl-[acp] + NADPH + H+ <=> (3R)-3-Hydroxyoctadecanoyl-[acyl-carrier protein] + NADP+ (R07763, EC 1.1.1.100). Catalysed by 3-oxoacyl-[acyl-carrier protein] reductase: fabG.
(3R)-3-Hydroxyoctadecanoyl-[acyl-carrier protein] => (2E)-Octadecenoyl-[acp]. (3R)-3-Hydroxyoctadecanoyl-[acyl-carrier protein] <=> (2E)-Octadecenoyl-[acp] + H2O (R07764, EC 2.3.1.-, 4.2.1.-). Catalysed by 3-hydroxyacyl-[acyl-carrier-protein] dehydratase: YYK_07675.
(2E)-Octadecenoyl-[acp] => Octadecanoyl-[acyl-carrier protein]. (2E)-Octadecenoyl-[acp] + NADH + H+ <=> Octadecanoyl-[acyl-carrier protein] + NAD+ (R07765, EC 1.3.1.9). Catalysed by enoyl-[acyl-carrier protein] reductase II: YYK_07700.

The pathway described above: Fatty acid metabolism - Streptococcus suis S735 (serotype 2)
KEGG pathway sup01212
Class: Pathway map

[Modules complete in this genome]
Fatty acid biosynthesis, initiation (M00082)
Fatty acid biosynthesis, elongation (M00083)
